Aromatic Compounds Degradation, B Ketoadipate pathway in an organism or community that the file does not name
Subsystem of SRR9206405.asm1 (Gibbons-Lab/2021_microbiome_course_data), a genome-scale metabolic model of an organism or community that the file does not name. It holds 5 reactions.
The model file names no subsystems; reactions are grouped by the subsystem or pathway that their identifiers have in BiGG, VMH, KEGG or MetaCyc, so a group may be only a fragment of its pathway.

1. Dehydroshikimate dehydratase, EC 4.2.1.118
   3-Dehydroshikimate -> 3,4-Dihydroxybenzoate + H2O  (cytosol)

2. Protocatechuate 3 4 dioxygenase, EC 1.13.11.3
   3,4-Dihydroxybenzoate + O2 -> Cis,cis-Butadiene-1,2,4-tricarboxylate + 2 H+  (cytosol)

3. 3 carboxy cis cis muconate cycloisomerase, EC 5.5.1.2
   Cis,cis-Butadiene-1,2,4-tricarboxylate + H+ -> 4-Carboxymuconolactone  (cytosol)

4. 3-oxoadipate enol-lactone hydrolase, EC 3.1.1.24
   5-Oxo-4,5-dihydrofuran-2-acetate + H2O -> 3-Oxoadipate + H+  (cytosol)

5. 3-oxoadipate CoA-transferase, EC 2.8.3.6
   3-Oxoadipate + Succinyl-CoA -> 3-Oxoadipyl-CoA + Succinate  (cytosol)